Gut microbiome atlas model msp_0422: Sphingolipid metabolism
Organism: Romboutsia timonensis (metagenomic species pangenome msp_0422)
5 reactions.
The model file names no subsystems; reactions are grouped by the subsystem or pathway that their identifiers have in BiGG, VMH, KEGG or MetaCyc, so a group may be only a fragment of its pathway.

1. beta-D-Galactosyl-1,4-beta-D-glucosylceramide galactohydrolase, EC 3.2.1.23
   H2O + LacCer => beta D-Galactose + Glucocerebroside  (cytosol)

2. D-Glucosyl-N-acylsphingosine glucohydrolase, EC 3.2.1.45
   H2O + Glucocerebroside => D-Glucose + Ceramide  (cytosol)

3. Sulfatide sulfohydrolase, EC 3.1.6.1, 3.1.6.8
   H2O + Sulfatide => Sulfate + H+ + Cerebroside  (cytosol)

4. beta-D-Galactosyl-1,4-beta-D-glucosylceramide galactohydrolase, EC 3.2.1.23
   H2O + LacCer => Galactose + Glucocerebroside  (cytosol)

5. Digalactosylceramide galactohydrolase, EC 3.2.1.22
   H2O + Digalactosylceramide => Galactose + Cerebroside  (cytosol)